Organism: Rattus norvegicus
Category: Metabolic
Propagated by homology from PW017092

## Description
A triglyceride (TG, triacylglycerol, TAG, or triacylglyceride) is an ester derived from glycerol and three fatty acids. Triglycerides are the main constituents of body fat in humans and other animals, as well as vegetable fat. They are also present in the blood to enable the bidirectional transference of adipose fat and blood glucose from the liver, and are a major component of human skin oils (Wikipedia). De novo biosynthesis of triglycerides is also known as the phosphatidic acid pathway, and it is mainly associated with the liver and adipose tissue. All membrane-localized enzymes are coloured dark green in the image. First, dihydroxyacetone phosphate (or glycerone phosphate) from glycolysis is used by the cytosolic enzyme glycerol-3-phosphate dehydrogenase [NAD(+)] to synthesize sn-glycerol 3-phosphate. Second, the mitochondrial outer membrane enzyme glycerol-3-phosphate acyltransferase esterifies an acyl-group to the sn-1 position of sn-glycerol 3-phosphate to form 1-acyl-sn-glycerol 3-phosphate (lysophosphatidic acid or LPA). The next three steps are localized to the endoplasmic reticulum membrane. The enzyme 1-acyl-sn-glycerol-3-phosphate acyltransferase converts LPA into phosphatidic acid (1,2-diacyl-sn-glycerol 3-phosphate) by esterifying an acyl-group to the sn-2 position of the glycerol backbone. Next, magnesium-dependent phosphatidate phosphatase catalyzes the conversion of phosphatidic acid into diacylglycerol. Last, the enzyme diacylglycerol O-acyltransferase synthesizes triacylglycerol from diacylglycerol and a fatty acyl-CoA.

## Reactions and transport
1. NADH + Dihydroxyacetone phosphate + Hydrogen Ion => NAD + Glycerol 3-phosphate; enzyme: Glycerol-3-phosphate dehydrogenase [NAD(+)], cytoplasmic (Gpd1l)
2. Tetradecanoyl-CoA + Glycerol 3-phosphate => Coenzyme A + LPA(14:0/0:0); enzyme: Glycerol-3-phosphate acyltransferase 2, mitochondrial (Gpat2)
3. Transport: LPA(14:0/0:0) [Mitochondrial Outer Membrane] => LPA(14:0/0:0) [Endoplasmic Reticulum Membrane]
4. LPA(14:0/0:0) + Tetradecanoyl-CoA => Coenzyme A + PA(14:0/14:0); enzyme: 1-acylglycerol-3-phosphate O-acyltransferase 1
5. PA(14:0/14:0) + Water => DG(14:0/14:0/0:0) + Phosphate; enzyme: Lipin 2
6. DG(14:0/14:0/0:0) + Eicosatetraenoyl-CoA => Coenzyme A + TG(14:0/14:0/20:4(8Z,11Z,14Z,17Z)); enzyme: Diacylglycerol O-acyltransferase (Dgat1)

## Linked pathways
Glycolysis via Dihydroxyacetone phosphate

## Proteins
Glycerol-3-phosphate dehydrogenase [NAD(+)] (Gpd1l, D3ZAP9); Glycerol-3-phosphate acyltransferase 2, mitochondrial (Gpat2, D3ZI76); 1-acylglycerol-3-phosphate O-acyltransferase 1; Lipin 2; Diacylglycerol O-acyltransferase 1 (Dgat1, Q9ERM3)

## Metabolites
Coenzyme A; DG(14:0/14:0/0:0); Dihydroxyacetone phosphate; Eicosatetraenoyl-CoA; Glycerol 3-phosphate; Hydrogen Ion; LPA(14:0/0:0); NAD; NADH; PA(14:0/14:0); Phosphate; TG(14:0/14:0/20:4(8Z,11Z,14Z,17Z)); Tetradecanoyl-CoA; Water

Pathway: De Novo Triacylglycerol Biosynthesis TG(14:0/14:0/20:4(8Z,11Z,14Z,17Z)) (SMP0087933, PW088952)